Enterobacter-Hormaechei (paromita98/RECONSTRUCTION-OF-GENOME-SCALE-METABOLIC-MODEL): TCA cycle VI (Helicobacter)
Organism: Enterobacter hormaechei
27 reactions and 12 genes.

1. (S)-Malate:oxygen oxidoreductase, EC 1.1.5.4, 1.1.3.3
   O2 + L-Malate -> H2O2 + Oxaloacetate  (cytosol)
   Genes: NZ_CP035385_1_3225744_3224098
   KEGG R00360; MetaNetX MNXR101715

2. acetyl-CoA:oxaloacetate C-acetyltransferase (thioester-hydrolysing), EC 2.3.3.3, 2.3.3.16, 2.3.3.1, 4.1.3.7
   H2O + Acetyl-CoA + Oxaloacetate -> H+ + CoA + Citrate  (cytosol)
   KEGG R00351; MetaNetX MNXR96920

3. citrate hydroxymutase, EC 4.2.1.3, 4.2.1.4
   Citrate <-> Isocitrate  (cytosol)
   Genes: NZ_CP035385_1_2612231_2609562 or NZ_CP035385_1_760058_762652
   KEGG R01324; MetaNetX MNXR95384

4. Isocitrate:NADP+ oxidoreductase (decarboxylating), EC 1.1.1.42
   NADP + Isocitrate -> CO2 + 2-Oxoglutarate + NADPH  (cytosol)
   Genes: NZ_CP035385_1_1803129_1804367
   KEGG R00267; MetaNetX MNXR100781

5. 2-oxoglutarate synthase, EC 1.2.7.3, 1.2.7.9
   H+ + CO2 + Succinyl-CoA + 2 Reducedferredoxin <-> 2-Oxoglutarate + CoA + 2 Oxidizedferredoxin  (cytosol)

6. Isocitrate:NADP+ oxidoreductase (decarboxylating), EC 1.1.1.42
   NADP + Isocitrate <-> H+ + NADPH + Oxalosuccinate  (cytosol)
   Genes: NZ_CP035385_1_1803129_1804367
   KEGG R01899; MetaNetX MNXR105340

7. oxalosuccinate carboxy-lyase (2-oxoglutarate-forming), EC 1.1.1.42
   H+ + Oxalosuccinate -> CO2 + 2-Oxoglutarate  (cytosol)
   Genes: NZ_CP035385_1_1803129_1804367
   KEGG R00268; MetaNetX MNXR105305

8. Isocitrate:NADP+ oxidoreductase, EC 1.1.1.42
   NADP + D-threo-Isocitric acid <-> H+ + NADPH + Oxalosuccinate  (cytosol)
   Genes: NZ_CP035385_1_1803129_1804367

9. Isocitrate:NADP+ oxidoreductase, EC 1.1.1.42
   NADP + D-erythro-Isocitric acid <-> H+ + NADPH + Oxalosuccinate  (cytosol)
   Genes: NZ_CP035385_1_1803129_1804367

10. isocitrate hydro-lyase (cis-aconitate-forming), EC 4.2.1.3, 4.2.1.4
   Isocitrate <-> H2O + cis-Aconitate  (cytosol)
   Genes: NZ_CP035385_1_2612231_2609562 or NZ_CP035385_1_760058_762652
   KEGG R01900; MetaNetX MNXR95387

11. citrate hydro-lyase (cis-aconitate-forming), EC 4.2.1.3, 4.2.1.4
   Citrate <-> H2O + cis-Aconitate  (cytosol)
   Genes: NZ_CP035385_1_2612231_2609562 or NZ_CP035385_1_760058_762652
   KEGG R01325; MetaNetX MNXR95386

12. isocitrate hydro-lyase (cis-aconitate-forming), EC 4.2.1.3, 4.2.1.4
   D-threo-Isocitric acid <-> H2O + cis-Aconitate  (cytosol)
   Genes: NZ_CP035385_1_2612231_2609562 or NZ_CP035385_1_760058_762652

13. isocitrate hydro-lyase (cis-aconitate-forming), EC 4.2.1.3, 4.2.1.4
   D-erythro-Isocitric acid <-> H2O + cis-Aconitate  (cytosol)
   Genes: NZ_CP035385_1_2612231_2609562 or NZ_CP035385_1_760058_762652

14. citrate hydroxymutase, EC 4.2.1.3, 4.2.1.4
   Citrate <-> D-threo-Isocitric acid  (cytosol)
   Genes: NZ_CP035385_1_2612231_2609562 or NZ_CP035385_1_760058_762652

15. Isocitrate:NADP+ oxidoreductase (decarboxylating), EC 1.1.1.42
   NADP + D-threo-Isocitric acid -> CO2 + 2-Oxoglutarate + NADPH  (cytosol)
   Genes: NZ_CP035385_1_1803129_1804367

16. citrate hydroxymutase, EC 4.2.1.3, 4.2.1.4
   Citrate <-> D-erythro-Isocitric acid  (cytosol)
   Genes: NZ_CP035385_1_2612231_2609562 or NZ_CP035385_1_760058_762652

17. Isocitrate:NADP+ oxidoreductase (decarboxylating), EC 1.1.1.42
   NADP + D-erythro-Isocitric acid -> CO2 + 2-Oxoglutarate + NADPH  (cytosol)
   Genes: NZ_CP035385_1_1803129_1804367

18. (S)-malate hydro-lyase (fumarate-forming), EC 4.2.1.2
   L-Malate <-> H2O + Fumarate  (cytosol)
   Genes: NZ_CP035385_1_2106997_2108640 or NZ_CP035385_1_2108826_2110217 or NZ_CP035385_1_3006524_3008161 or NZ_CP035385_1_397660_396227
   KEGG R01082; MetaNetX MNXR99705

19. fumarate reductase, EC 1.3.5.1
   Fumarate + Menaquinol 8 -> Succinate + Menaquinone 8  (cytosol)
   Genes: (NZ_CP035385_1_1320998_1322761 or NZ_CP035385_1_1322780_1323493 or NZ_CP035385_1_413145_411496) and NZ_CP035385_1_410719_410327

20. fumarate reductase complex (i.e. FRD, involved in anaerobic respiration, repressed in aerobic respiration), EC 1.3.5.1
   Succinate + Ubiquinone-8 -> Fumarate + Ubiquinol-8  (cytosol)
   Genes: (NZ_CP035385_1_1320998_1322761 or NZ_CP035385_1_1322780_1323493 or NZ_CP035385_1_413145_411496) and NZ_CP035385_1_410719_410327

21. fumarate reductase, EC 1.3.5.1
   Fumarate + 2-Demethylmenaquinol 8 -> Succinate + 2-Demethylmenaquinone 8  (cytosol)
   Genes: (NZ_CP035385_1_1320998_1322761 or NZ_CP035385_1_1322780_1323493 or NZ_CP035385_1_413145_411496) and NZ_CP035385_1_410719_410327

22. Succinic dehydrogenase, EC 1.3.5.1
   Succinate + Ubiquinone-6 -> Fumarate + Ubiquinol-6  (cytosol)
   Genes: (NZ_CP035385_1_1320998_1322761 or NZ_CP035385_1_1322780_1323493 or NZ_CP035385_1_413145_411496) and NZ_CP035385_1_410719_410327

23. succinate dehydrogenase (menaquinol 7:0 proton), EC 1.3.5.1
   Fumarate [cytosol] + mql7 [extracellular space] <-> Succinate [cytosol] + Menaquinone 7 [extracellular space]
   Genes: (NZ_CP035385_1_1320998_1322761 or NZ_CP035385_1_1322780_1323493 or NZ_CP035385_1_413145_411496) and NZ_CP035385_1_410719_410327

24. succinate dehydrogenase (methylmenaquinol 7: 0proton), EC 1.3.5.1
   Fumarate [cytosol] + methymenaquinol 7 [extracellular space] -> Succinate [cytosol] + methylmenaquinone 7 [extracellular space]
   Genes: (NZ_CP035385_1_1320998_1322761 or NZ_CP035385_1_1322780_1323493 or NZ_CP035385_1_413145_411496) and NZ_CP035385_1_410719_410327

25. Malate dehydrogenase (menaquinone 8 as acceptor), EC 1.1.5.4, 1.1.3.3
   L-Malate + Menaquinone 8 -> Oxaloacetate + Menaquinol 8  (cytosol)
   Genes: NZ_CP035385_1_3225744_3224098

26. FAD-dependent malate dehydrogenase, EC 1.1.5.4, 1.1.3.3
   L-Malate + Ubiquinone-8 -> Oxaloacetate + Ubiquinol-8  (cytosol)
   Genes: NZ_CP035385_1_3225744_3224098

27. MDH4, EC 1.1.5.4, 1.1.3.3
   L-Malate + Menaquinone6 -> Oxaloacetate + Menaquinol6  (cytosol)
   Genes: NZ_CP035385_1_3225744_3224098

Genes: NZ_CP035385_1_1803129_1804367, NZ_CP035385_1_3225744_3224098, NZ_CP035385_1_2106997_2108640, NZ_CP035385_1_2108826_2110217, NZ_CP035385_1_3006524_3008161, NZ_CP035385_1_397660_396227, NZ_CP035385_1_2612231_2609562, NZ_CP035385_1_760058_762652, NZ_CP035385_1_1320998_1322761, NZ_CP035385_1_1322780_1323493, NZ_CP035385_1_413145_411496, NZ_CP035385_1_410719_410327